iCZ843_M_2 (abzuniga22/gem3): Glycolysis / Gluconeogenesis;Alanine and aspartate metabolism
Organism: an organism or community that the file does not name
5 reactions and 7 genes.
The model file names no subsystems; reactions are grouped by the subsystem or pathway that their identifiers have in BiGG, VMH, KEGG or MetaCyc, so a group may be only a fragment of its pathway.

reaction | equation | compartment | EC | gene rule | PMID
PDHam1mi: pyruvate dehydrogenase (lipoamide), mitochondrial irreversible | H+ + Pyruvate + Thiamine diphosphate → 2-(alpha-Hydroxyethyl)thiamine diphosphate + CO2 | mitochondrion | 1.2.4.1, 2.2.1.6, 4.1.1.1 | maker_Scaffold_69-augustus-gene-0.78 and maker_Scaffold_921-snap-gene-0.29 | -
PDHe2r: pyruvate dehydrogenase (dihydrolipoamide acetyltransferase) | S-Acetyldihydrolipoamide + Coenzyme A ⇌ Acetyl-CoA + Dihydrolipoamide | mitochondrion | 2.3.1.12, 2.3.1.168 | (maker_Scaffold_224-snap-gene-0.66) or (augustus_masked_Scaffold_3180-abinit-gene-0.0) or (maker_Scaffold_635-augustus-gene-0.162) | -
PDHam1hi: pyruvate dehydrogenase (acetyl-transferring) | H+ + Pyruvate + Thiamine diphosphate → 2-(alpha-Hydroxyethyl)thiamine diphosphate + CO2 | chloroplast | 1.2.4.1, 2.2.1.6, 4.1.1.1 | maker_Scaffold_176-augustus-gene-0.194 and genemark_Scaffold_484-abinit-gene-0.7 | -
PDHam2hi: Pyruvate dehydrogenase (lipoamide), chloroplast irreversible | 2-(alpha-Hydroxyethyl)thiamine diphosphate + Lipoamide → S-Acetyldihydrolipoamide + Thiamine diphosphate | chloroplast | 1.2.4.1 | maker_Scaffold_176-augustus-gene-0.194 and genemark_Scaffold_484-abinit-gene-0.7 | -
PDHe2hr: pyruvate dehydrogenase (dihydrolipoamide acetyltransferase), chloroplast | S-Acetyldihydrolipoamide + Coenzyme A ⇌ Acetyl-CoA + Dihydrolipoamide | chloroplast | 2.3.1.12, 2.3.1.168 | (maker_Scaffold_224-snap-gene-0.66) or (augustus_masked_Scaffold_3180-abinit-gene-0.0) or (maker_Scaffold_635-augustus-gene-0.162) | -

Genes: maker_Scaffold_176-augustus-gene-0.194, genemark_Scaffold_484-abinit-gene-0.7, maker_Scaffold_69-augustus-gene-0.78, maker_Scaffold_921-snap-gene-0.29, maker_Scaffold_224-snap-gene-0.66, augustus_masked_Scaffold_3180-abinit-gene-0.0, maker_Scaffold_635-augustus-gene-0.162